One subsystem of 1392836.0 (lanl/friendlyNets), a genome-scale metabolic model of Lachnospiraceae bacterium TWA4: 6 reactions and 4 genes.
The model file names no subsystems; reactions are grouped by the subsystem or pathway that their identifiers have in BiGG, VMH, KEGG or MetaCyc, so a group may be only a fragment of its pathway.

1. NAD-dependent threonine 4-phosphate dehydrogenase, EC 1.1.1.262
   4-(Phosphonooxy)-threonine + NAD <-> 2-Amino-3-oxo-4-phosphonooxybutyrate + NADH + H+  (cytosol)
   Genes: KIR01453.1

2. ATP:pyridoxal 5'-phosphotransferase, EC 2.7.1.35
   Pyridoxal + ATP -> Pyridoxal phosphate + ADP + H+  (cytosol)
   Genes: KIR02910.1

3. O-Phospho-4-hydroxy-L-threonine phospho-lyase (adding water), EC 4.2.3.1
   H2O + 4-(Phosphonooxy)-threonine -> 4-Hydroxy-L-threonine + Phosphate  (cytosol)
   Genes: KIR02844.1

4. ATP:pyridoxine 5'-phosphotransferase, EC 2.7.1.-, 2.7.1.35
   Pyridoxol + ATP -> Pyridoxine phosphate + ADP + H+  (cytosol)
   Genes: KIR02910.1

5. ATP:pyridoxal 5'-phosphotransferase, EC 2.7.1.35
   PM + ATP -> Pyridoxamine phosphate + ADP + H+  (cytosol)
   Genes: KIR02910.1

6. O-Phospho-4-hydroxy-L-threonine:2-oxoglutarate aminotransferase, EC 2.6.1.52
   2-Oxoglutarate + 4-(Phosphonooxy)-threonine <-> 2-Oxo-3-hydroxy-4-phosphobutanoate + L-Glutamate  (cytosol)
   Genes: KIR01426.1

Genes: KIR01453.1, KIR02910.1, KIR02844.1, KIR01426.1

Subsystem: Vitamin B6 metabolism